# De Novo Triacylglycerol Biosynthesis TG(i-15:0/18:0/18:0) (SMP0085646, PW086665)

Organism: Caenorhabditis elegans
Category: Metabolite Pathway / Metabolic

## Description
A triglyceride (TG, triacylglycerol, TAG, or triacylglyceride) is an ester derived from glycerol and three fatty acids. Triglycerides are the main constituents of body fat in humans and other animals, as well as vegetable fat (Wikipedia). De novo biosynthesis of triglycerides is also known as the phosphatidic acid pathway. All membrane-localized enzymes are coloured dark green in the image. First, dihydroxyacetone phosphate (or glycerone phosphate) from glycolysis is used by the cytoplasmic enzyme glycerol-3-phosphate dehydrogenase [NAD(+)] to synthesize sn-glycerol 3-phosphate. Second, the mitochondrial outer membrane enzyme glycerol-3-phosphate acyltransferase esterifies an acyl-group to the sn-1 position of sn-glycerol 3-phosphate to form 1-acyl-sn-glycerol 3-phosphate (lysophosphatidic acid or LPA). The next three steps are localized to the endoplasmic reticulum membrane. The enzyme 1-acyl-sn-glycerol-3-phosphate acyltransferase converts LPA into phosphatidic acid (1,2-diacyl-sn-glycerol 3-phosphate) by esterifying an acyl-group to the sn-2 position of the glycerol backbone. Next, phosphatidate phosphatase catalyzes the conversion of phosphatidic acid into diacylglycerol. Last, the enzyme diacylglycerol O-acyltransferase synthesizes triacylglycerol from diacylglycerol and a fatty acyl-CoA.

## Steps
1. NADH + Dihydroxyacetone phosphate + Hydrogen Ion => NAD + Glycerol 3-phosphate; catalysed by Glycerol-3-phosphate dehydrogenase [NAD(+)], cytoplasmic (gpdh-2)
2. Isopentadecanoyl-CoA + Glycerol 3-phosphate => Coenzyme A + LPA(i-15:0/0:0); catalysed by Probable glycerol-3-phosphate acyltransferase, mitochondrial (acl-6)
3. Transport: LPA(i-15:0/0:0) [Mitochondrial Outer Membrane] => LPA(i-15:0/0:0) [Endoplasmic Reticulum Membrane]
4. LPA(i-15:0/0:0) + Stearoyl-CoA => Coenzyme A + PA(i-15:0/18:0); catalysed by Putative 1-acyl-sn-glycerol-3-phosphate acyltransferase acl-1 (acl-1)
5. PA(i-15:0/18:0) + Water => DG(i-15:0/18:0/0:0) + Phosphate; catalysed by LiPIN (Mammalian lipodystrophy associated) homolog (lpin-1)
6. Stearoyl-CoA + DG(i-15:0/18:0/0:0) => Coenzyme A + TG(i-15:0/18:0/18:0); catalysed by O-acyltransferase (mboa-2)

## Linked pathways
Glycolysis via Dihydroxyacetone phosphate

## Proteins
Probable glycerol-3-phosphate dehydrogenase 2 (gpdh-2, P34517); O-acyltransferase (mboa-2, Q9NCE1); LiPIN (Mammalian lipodystrophy associated) homolog (lpin-1, Q9XXT5); Putative 1-acyl-sn-glycerol-3-phosphate acyltransferase acl-1 (acl-1, Q93841); Probable glycerol-3-phosphate acyltransferase, mitochondrial (acl-6, Q22949)

## Metabolites
Coenzyme A; DG(i-15:0/18:0/0:0); Dihydroxyacetone phosphate; Glycerol 3-phosphate; Hydrogen Ion; Isopentadecanoyl-CoA; LPA(i-15:0/0:0); NAD; NADH; PA(i-15:0/18:0); Phosphate; Stearoyl-CoA; TG(i-15:0/18:0/18:0); Water

## References
PMID 8944226, PMID 28978773, PMID 26121959, PMID 7906398, PMID 9851916, PMID 11171173